De Novo Triacylglycerol Biosynthesis TG(i-22:0/12:0/14:0) (SMP0104182, PW105222)

Organism: Mus musculus
Category: Metabolite Pathway / Metabolic
Propagated by homology from SMP0041611

Summary
A triglyceride (TG, triacylglycerol, TAG, or triacylglyceride) is an ester derived from glycerol and three fatty acids. Triglycerides are the main constituents of body fat in humans and other animals, as well as vegetable fat. They are also present in the blood to enable the bidirectional transference of adipose fat and blood glucose from the liver, and are a major component of human skin oils (Wikipedia). De novo biosynthesis of triglycerides is also known as the phosphatidic acid pathway, and it is mainly associated with the liver and adipose tissue. All membrane-localized enzymes are coloured dark green in the image. First, dihydroxyacetone phosphate (or glycerone phosphate) from glycolysis is used by the cytosolic enzyme glycerol-3-phosphate dehydrogenase [NAD(+)] to synthesize sn-glycerol 3-phosphate. Second, the mitochondrial outer membrane enzyme glycerol-3-phosphate acyltransferase esterifies an acyl-group to the sn-1 position of sn-glycerol 3-phosphate to form 1-acyl-sn-glycerol 3-phosphate (lysophosphatidic acid or LPA). The next three steps are localized to the endoplasmic reticulum membrane. The enzyme 1-acyl-sn-glycerol-3-phosphate acyltransferase converts LPA into phosphatidic acid (1,2-diacyl-sn-glycerol 3-phosphate) by esterifying an acyl-group to the sn-2 position of the glycerol backbone. Next, magnesium-dependent phosphatidate phosphatase catalyzes the conversion of phosphatidic acid into diacylglycerol. Last, the enzyme diacylglycerol O-acyltransferase synthesizes triacylglycerol from diacylglycerol and a fatty acyl-CoA.

Reactions
1. NADH + Dihydroxyacetone phosphate + Hydrogen Ion => NAD + Glycerol 3-phosphate; catalysed by Glycerol-3-phosphate dehydrogenase [NAD(+)], cytoplasmic (Gpd1)
2. Isodocosanoyl-CoA + Glycerol 3-phosphate => Coenzyme A + LPA(i-22:0/0:0); catalysed by Glycerol-3-phosphate acyltransferase 1, mitochondrial (Gpam)
3. Transport: LPA(i-22:0/0:0) [Mitochondrial Outer Membrane] => LPA(i-22:0/0:0) [Endoplasmic Reticulum Membrane]
4. LPA(i-22:0/0:0) + Lauroyl-CoA => Coenzyme A + PA(i-22:0/12:0); catalysed by 1-acyl-sn-glycerol-3-phosphate acyltransferase beta (Agpat2)
5. Water + PA(i-22:0/12:0) => DG(i-22:0/12:0/0:0) + Phosphate; catalysed by Phosphatidate phosphatase LPIN1 (Lpin1)
6. Tetradecanoyl-CoA + DG(i-22:0/12:0/0:0) => Coenzyme A + TG(i-22:0/12:0/14:0); catalysed by Diacylglycerol O-acyltransferase 1 (Dgat1)

Linked pathways
Glycolysis via Dihydroxyacetone phosphate

Proteins
Diacylglycerol O-acyltransferase 1 (Dgat1, Q9Z2A7); Glycerol-3-phosphate acyltransferase 1, mitochondrial (Gpam, Q61586); Phosphatidate phosphatase LPIN1 (Lpin1, Q91ZP3); 1-acyl-sn-glycerol-3-phosphate acyltransferase beta (Agpat2, Q8K3K7); Glycerol-3-phosphate dehydrogenase [NAD(+)], cytoplasmic (Gpd1, P13707)

Metabolites
Coenzyme A; DG(i-22:0/12:0/0:0); Dihydroxyacetone phosphate; Glycerol 3-phosphate; Hydrogen Ion; Isodocosanoyl-CoA; LPA(i-22:0/0:0); Lauroyl-CoA; NAD; NADH; PA(i-22:0/12:0); Phosphate; TG(i-22:0/12:0/14:0); Tetradecanoyl-CoA; Water

References
PMID 8944226, PMID 3027100, PMID 3755721, PMID 3015943, PMID 11792863, PMID 11138012, PMID 16141072